One subsystem of iJR904_aer_gmm_omni (jarlemag/Metabolic-network-analysis), a genome-scale metabolic model of an organism or community that the file does not name: 8 reactions.
The model file names no subsystems; reactions are grouped by the subsystem or pathway that their identifiers have in BiGG, VMH, KEGG or MetaCyc, so a group may be only a fragment of its pathway.

1. Alanine racemase, EC 5.1.1.1
   ala-L(c) ⇌ ala-D(c)  (cytosol)

2. D-Amino acid dehydrogenase, EC 1.4.99.1
   ala-D(c) + FAD + H2O → FADH2 + Ammonium + Pyruvate  (cytosol)

3. L-alanine transaminase, EC 2.6.1.2
   2-Oxoglutarate + ala-L(c) ⇌ glu-L(c) + Pyruvate  (cytosol)

4. Aspartate transaminase, EC 2.6.1.1
   2-Oxoglutarate + asp-L(c) ⇌ glu-L(c) + Oxaloacetate  (cytosol)

5. L-asparaginase, EC 3.5.1.1, 3.5.1.38, 3.5.5.4
   asn-L(c) + H2O → asp-L(c) + Ammonium  (cytosol)

6. Asparagine synthase (glutamine-hydrolysing), EC 6.3.5.4
   asp-L(c) + ATP C10H12N5O13P3 + gln-L(c) + H2O → AMP C10H12N5O7P + asn-L(c) + glu-L(c) + H+ + Diphosphate  (cytosol)

7. Asparagine synthetase, EC 6.3.1.1, 6.3.5.4
   asp-L(c) + ATP C10H12N5O13P3 + Ammonium → AMP C10H12N5O7P + asn-L(c) + H+ + Diphosphate  (cytosol)

8. L-aspartase, EC 4.3.1.1
   asp-L(c) → Fumarate + Ammonium  (cytosol)

Subsystem: Alanine and Aspartate Metabolism